One subsystem of 1261066.4 (emmamglass/bacterialvaginosis_interactions), a genome-scale metabolic model of Gardnerella vaginalis JCP8108: 13 reactions and 11 genes.
The model file names no subsystems; reactions are grouped by the subsystem or pathway that their identifiers have in BiGG, VMH, KEGG or MetaCyc, so a group may be only a fragment of its pathway.
Gene identifiers with a prefix, such as lagg:B0E33_10030, appear to be sequence matches in KEGG and can belong to other species.

- 4-Guanidinobutanamide + H2O -> 4-Guanidinobutanoate + NH3 in the cytosol. 4-Guanidinobutanamide amidohydrolase (EC 3.5.1.4), encoded by lagg:B0E33_10030 or vei:Veis_0353.
- trans-4-Hydroxy-L-proline + NAD <-> 3-Hydroxy-L-1-pyrroline-5-carboxylate + NADH + 2 H+ in the cytosol. HPROa (EC 1.5.1.2), encoded by gvh:HMPREF9231_0861.
- NADP + trans-4-Hydroxy-L-proline <-> NADPH + 2 H+ + 3-Hydroxy-L-1-pyrroline-5-carboxylate in the cytosol. L-hydroxyproline dehydrogenase (NADP) (EC 1.5.1.2), encoded by gvh:HMPREF9231_0861.
- gamma-L-Glutamylputrescine + H2O + O2 -> gamma-glutamyl-gamma-butyraldehyde + H2O2 + NH3 in the cytosol. rxn05124 (EC 1.4.3.-, 1.4.3.M3), encoded by bac:BamMC406_5161.
- Acetyl-CoA + L-Glutamate -> N-Acetyl-L-glutamate + CoA + H+ in the cytosol. Amino-Acid N-Acetyltransferase (EC 2.3.1.1), encoded by cig:E7741_00380.
- Ornithine + H+ -> Putrescine + CO2 in the cytosol. Ornithine Decarboxylase (EC 4.1.1.17), encoded by nsh:GXM_10276.
- Acetyl-CoA + Putrescine -> N-Acetylputrescine + CoA + H+ in the cytosol. Acetyl-Coa:Putrescine N-Acetyltransferase (EC 2.3.1.57), encoded by frf:LO80_03075.
- ATP + L-Glutamate <-> L-Glutamyl 5-phosphate + ADP in the cytosol. ATP-L-glutamate 5-phosphotransferase (EC 2.7.2.11), encoded by gvg:HMPREF0421_20324.
- NADPH + H+ + L-Glutamyl 5-phosphate -> L-Glutamate5-semialdehyde + NADP + Phosphate in the cytosol. Glutamate-5-Semialdehyde Dehydrogenase, Glyoxysome (EC 1.2.1.41), encoded by gvg:HMPREF0421_20864.
- Ornithine -> L-Proline + NH3 in the cytosol. L-Ornithine Ammonia-Lyase (Cyclizing; L-Proline-Forming) (EC 4.3.1.12), encoded by car:cauri_1343.
- L-Proline + NADP <-> 1-Pyrroline-5-carboxylate + NADPH + 2 H+ in the cytosol. 1-pyrroline-5-carboxylate reductase (EC 1.5.1.2), encoded by gvh:HMPREF9231_0861.
- NAD + L-Proline <-> NADH + 2 H+ + 1-Pyrroline-5-carboxylate in the cytosol. 1-pyrroline-5-carboxylate reductase (EC 1.5.1.2), encoded by gvh:HMPREF9231_0861.
- L-Proline -> D-Proline in the cytosol. Proline Racemase (EC 5.1.1.4), encoded by hdi:HDIA_0807.

Genes: lagg:B0E33_10030, vei:Veis_0353, gvh:HMPREF9231_0861, bac:BamMC406_5161, cig:E7741_00380, nsh:GXM_10276, gvg:HMPREF0421_20324, hdi:HDIA_0807, car:cauri_1343, frf:LO80_03075, gvg:HMPREF0421_20864

Subsystem: Arginine and proline metabolism